One subsystem of Methylocystis_parvus (xinlia/BuildGEM), a genome-scale metabolic model of Methylocystis parvus: 3 reactions and 3 genes.
The model file names no subsystems; reactions are grouped by the subsystem or pathway that their identifiers have in BiGG, VMH, KEGG or MetaCyc, so a group may be only a fragment of its pathway.

- ATP + Glucose-1-phosphate → PPi + ADPglucose in the cytosol_0. ATP alpha D glucose 1 phosphate adenylyltransferase (EC 2.7.7.27), encoded by 6666666.378008.peg.4575.
- H+ + Glucose-1-phosphate + 1,3-Bisphospho-D-glycerate ⇌ 3-Phosphoglycerate + alpha-D-glucose-1,6-biphosphate in the cytosol_0. 3 phospho D glyceroyl phosphate alpha D glucose 1 phosphate 6 phosphotransferase (EC 2.7.1.106), encoded by 6666666.378008.peg.986.
- GTP + Glucose-1-phosphate ⇌ PPi + GDP-glucose in the cytosol_0. GTP:alpha-D-glucose-1-phosphate guanylyltransferase (EC 2.7.7.34), encoded by 6666666.378008.peg.2107.

Genes: 6666666.378008.peg.4575, 6666666.378008.peg.986, 6666666.378008.peg.2107

Subsystem: Starch and sucrose metabolism